MGYG000316425.gff (ParkinsonLab/ChickenGIT_modeling): CMP-legionaminate biosynthesis I
Organism: an organism or community that the file does not name
3 reactions and 2 genes.
The model file names no subsystems; reactions are grouped by the subsystem or pathway that their identifiers have in BiGG, VMH, KEGG or MetaCyc, so a group may be only a fragment of its pathway.

- L-Glutamine + D-fructose-6-phosphate <-> L-Glutamate + D-Glucosamine phosphate in the cytosol. L-glutamine:D-fructose-6-phosphate isomerase (deaminating) (EC 2.6.1.16, 5.3.1.19), encoded by MGYG000316425_8_8734_6983.
- L-Glutamine + 6-O-phosphonato-beta-D-fructofuranose <-> L-Glutamate + D-Glucosamine phosphate in the cytosol. L-glutamine:D-fructose-6-phosphate isomerase (deaminating) (EC 2.6.1.16, 5.3.1.19), encoded by MGYG000316425_8_8734_6983.
- D-Glucosamine1-phosphate <-> D-Glucosamine phosphate in the cytosol. D-Glucosamine 1-phosphate 1,6-phosphomutase (EC 5.4.2.10), encoded by MGYG000316425_8_9605_10831.